A KEGG organism pathway
Organism: Microbacterium sp. Nx66 (Prokaryotes > Bacteria > Actinomycetota > Microbacterium)
Genes are placed on KEGG's reference pathway by orthology. The organism may not use every step.
Only part of this genome's gene assignments is listed here.

## Genes
* ligA (MICNX66_1612): DNA ligase (NAD+) [K01972; EC 6.5.1.2]
* polA (MICNX66_1713): DNA polymerase I [K02335; EC 2.7.7.7]
* uvrB (MICNX66_2064): excinuclease ABC subunit B [K03702]

The pathway described above: Nucleotide excision repair - Microbacterium sp. Nx66
KEGG pathway minx03420
Class: Genetic Information Processing > Replication and repair

Nucleotide excision repair (NER) is a mechanism to recognize and repair bulky DNA damage caused by compounds, environmental carcinogens, and exposure to UV-light. In humans hereditary defects in the NER pathway are linked to at least three diseases: xeroderma pigmentosum (XP), Cockayne syndrome (CS), and trichothiodystrophy (TTD). The repair of damaged DNA involves at least 30 polypeptides within two different sub-pathways of NER known as transcription-coupled repair (TCR-NER) and global genome repair (GGR-NER). TCR refers to the expedited repair of lesions located in the actively transcribed strand of genes by RNA polymerase II (RNAP II). In GGR-NER the first step of damage recognition involves XPC-hHR23B complex together with XPE complex (in prokaryotes, uvrAB complex). The following steps of GGR-NER and TCR-NER are similar.
